One subsystem of BiGGr 562_46743, a genome-scale metabolic model of Escherichia coli (genome 562.46743): 5 reactions and 5 genes.
The model file names no subsystems; reactions are grouped by the subsystem or pathway that their identifiers have in BiGG, VMH, KEGG or MetaCyc, so a group may be only a fragment of its pathway.

reaction | equation | compartment | EC | gene rule | PMID
N-acetylglucosamine kinase | N-acetyl-D-glucosamine + ATP(4-) -> N-acetyl-D-glucosamine 6-phosphate(2-) + ADP(3-) + hydron | cytosol | 2.7.1.59 | CICGLJBL_03192 | -
L-alanyl-gamma-glutamate epimerase | L-alanyl-D-glutamate(1-) <-> L-alanyl-L-glutamate(1-) | cytosol | 5.1.1.20 | CICGLJBL_02574 | -
L-alanyl-gamma-L-glutamate peptidase | L-alanyl-L-glutamate(1-) + H2O -> L-alanine + L-glutamate(1-) | cytosol | 3.4.13.18 | CICGLJBL_04411 | -
1,6-anhydrous-N-Acetylmuramate kinase | 1,6-anhydro-N-acetyl-beta-muramate + ATP(4-) + H2O -> N-acetyl-beta-muramate 6-phosphate + ADP(3-) + hydron | cytosol | - | CICGLJBL_02363 | -
D-alanine-D-alanine dipeptidase | D-alanyl-D-alanine zwitterion + H2O -> 2 D-alanine | cytosol | 3.4.13.22 | CICGLJBL_02778 | -

Subsystem: Murein Recycling